One subsystem of Path2Models BMID000000142805, a genome-scale metabolic model of Streptococcus suis S735: 41 reactions and 33 genes.
The model assigns no subsystems; reactions are grouped by the KEGG pathway of their KEGG reaction, so a group may be only a fragment of its pathway. Arrows are two-way because the pipeline did not curate directions.

1. D-fructose-1,6-bisphosphate D-glyceraldehyde-3-phosphate-lyase (glycerone-phosphate-forming), EC 4.1.2.13
   D-fructofuranose 1,6-bisphosphate(4-) ⇌ D-glyceraldehyde 3-phosphate + glycerone phosphate  (intracellular)
   Genes: YYK_01470
   KEGG R01068, R01070

2. D-glyceraldehyde-3-phosphate:NAD+ oxidoreductase (phosphorylating), EC 1.2.1.12, 1.2.1.13, 1.2.1.59
   H(+) + NADH(2-) + 3-phosphonato-D-glyceroyl phosphate(4-) ⇌ D-glyceraldehyde 3-phosphate + NAD(+) + phosphate  (intracellular)
   Genes: YYK_00680
   KEGG R01061

3. D-glyceraldehyde-3-phosphate aldose-ketose-isomerase, EC 5.3.1.1
   glycerone phosphate ⇌ D-glyceraldehyde 3-phosphate  (intracellular)
   Genes: YYK_02300
   KEGG R01015

4. D-glyceraldehyde-3-phosphate:NADP+ oxidoreductase (phosphorylating), EC 1.2.1.13, 1.2.1.59
   H(+) + 3-phosphonato-D-glyceroyl phosphate(4-) + NADPH ⇌ NADP(+) + D-glyceraldehyde 3-phosphate + phosphate  (intracellular)
   Genes: YYK_00680
   KEGG R01063

5. Ethanol:NADP+ oxidoreductase, EC 1.1.1.1, 1.1.1.184, 1.1.1.191, 1.1.1.2, 1.1.1.21, 1.1.1.215, 1.1.1.263, 1.1.1.265, 1.1.1.283, 1.1.1.71, 1.1.1.72, 1.1.1.79, 1.1.1.91
   H(+) + NADPH + acetaldehyde ⇌ ethanol + NADP(+)  (intracellular)
   Genes: YYK_01215 or YYK_01220
   KEGG R00746

6. ethanol:NAD+ oxidoreductase, EC 1.1.1.1, 1.1.1.6, 1.1.1.71, 1.1.1.78
   H(+) + NADH(2-) + acetaldehyde ⇌ ethanol + NAD(+)  (intracellular)
   Genes: YYK_01215 or YYK_01220
   KEGG R00754

7. ethanol:cytochrome c oxidoreductase, EC 1.1.2.8
   2 H(+) + 2 ferrocytochrome c + acetaldehyde ⇌ 2 ferricytochrome c + ethanol  (intracellular)
   Genes: YYK_01215 or YYK_01220
   KEGG R05198

8. ethanol:cytochrome c oxidoreductase, EC 1.1.2.7
   2 H(+) + 2 a reduced cytochrome cL + acetaldehyde ⇌ ethanol + 2 Cytochrome cL  (intracellular)
   Genes: YYK_01215 or YYK_01220
   KEGG R09127

9. (S)-Lactate:NAD+ oxidoreductase, EC 1.1.1.27
   H(+) + NADH(2-) + pyruvate ⇌ (S)-lactate + NAD(+)  (intracellular)
   Genes: YYK_04400
   KEGG R00703

10. enzyme N6-(dihydrolipoyl)lysine:NAD+ oxidoreductase, EC 1.8.1.4
   H(+) + NADH(2-) + Enzyme N6-(lipoyl)lysine ⇌ dihydrolipoylprotein + NAD(+)  (intracellular)
   Genes: YYK_07840 or YYK_07845 or YYK_07850 or YYK_07855
   KEGG R07618

11. acetyl-CoA:enzyme N6-(dihydrolipoyl)lysine S-acetyltransferase, EC 2.3.1.12
   dihydrolipoylprotein + acetyl-CoA(4-) ⇌ CoA + [Dihydrolipoyllysine-residue acetyltransferase] S-acetyldihydrolipoyllysine  (intracellular)
   Genes: YYK_07845 or YYK_07840 or YYK_07850 or YYK_07855
   KEGG R02569

12. R03270, EC 1.2.4.1
   H(+) + [Dihydrolipoyllysine-residue acetyltransferase] S-acetyldihydrolipoyllysine + Thiamine diphosphate ⇌ 2-Hydroxyethyl-ThPP + Enzyme N6-(lipoyl)lysine  (intracellular)
   Genes: YYK_07850 or YYK_07855 or YYK_07840 or YYK_07845
   KEGG R03270

13. pyruvate:thiamin diphosphate acetaldehydetransferase (decarboxylating), EC 1.2.4.1, 2.2.1.6, 4.1.1.1
   H(+) + H(+) + pyruvate + Thiamine diphosphate ⇌ CO(2) + 2-Hydroxyethyl-ThPP  (intracellular)
   Genes: YYK_07850 or YYK_07855 or YYK_08070 or YYK_08075 or YYK_07840 or YYK_07845
   KEGG R00014

14. pyruvate:ferredoxin 2-oxidoreductase (CoA-acetylating), EC 1.2.7.-, 1.2.7.1
   H(+) + CO(2) + reduced ferredoxin + acetyl-CoA(4-) ⇌ CoA + oxidized ferredoxin + pyruvate  (intracellular)
   Genes: YYK_00865 or YYK_03170 or YYK_07840 or YYK_07845 or YYK_07850 or YYK_07855
   KEGG R01196

15. ATP:pyruvate 2-O-phosphotransferase, EC 2.7.1.40
   pyruvate + ATP ⇌ H(+) + ADP + phosphoenolpyruvate  (intracellular)
   Genes: YYK_02360 or YYK_03745
   KEGG R00200

16. 2-phospho-D-glycerate hydro-lyase (phosphoenolpyruvate-forming), EC 4.2.1.11
   H2O + phosphoenolpyruvate ⇌ 2-phospho-D-glycerate  (intracellular)
   Genes: YYK_06350
   KEGG R00658

17. 2-Phospho-D-glycerate 2,3-phosphomutase, EC 5.4.2.1, 5.4.2.4
   3-phospho-D-glycerate ⇌ 2-phospho-D-glycerate  (intracellular)
   Genes: YYK_01300 or YYK_02240 or YYK_06935
   KEGG R01518

18. ATP:oxaloacetate carboxy-lyase (transphosphorylating;phosphoenolpyruvate-forming), EC 4.1.1.49
   CO(2) + ADP + phosphoenolpyruvate ⇌ ATP + oxaloacetate  (intracellular)
   Genes: YYK_02280
   KEGG R00341

19. GTP:oxaloacetate carboxy-lyase (adding GTP;phosphoenolpyruvate-forming), EC 4.1.1.32
   H(+) + oxaloacetate + GTP ⇌ CO(2) + GDP(2-) + phosphoenolpyruvate  (intracellular)
   Genes: YYK_02280
   KEGG R00431

20. ITP:oxaloacetate carboxy-lyase (adding ITP; phosphoenolpyruvate-forming), EC 4.1.1.32, 4.1.1.49
   H(+) + CO(2) + phosphoenolpyruvate + IDP ⇌ ITP(3-) + oxaloacetate  (intracellular)
   Genes: YYK_02280
   KEGG R00726

21. ATP:D-fructose-6-phosphate 1-phosphotransferase, EC 2.7.1.11
   H(+) + D-fructofuranose 1,6-bisphosphate(4-) + ADP ⇌ ATP + beta-D-fructofuranose 6-phosphate(2-)  (intracellular)
   Genes: YYK_02355
   KEGG R00756, R04779

22. alpha-D-Glucose 6-phosphate ketol-isomerase, EC 5.3.1.9
   beta-D-fructofuranose 6-phosphate(2-) ⇌ alpha-D-glucose 6-phosphate(2-)  (intracellular)
   Genes: YYK_08855
   KEGG R02740

23. Protein-N(pai)-phosphohistidine:sugar N(pai)-phosphotransferase, EC 2.7.1.69
   2 H(+) + alpha-D-glucose 6-phosphate(2-) + Protein histidine ⇌ D-glucopyranose + Protein N(pi)-phospho-L-histidine  (intracellular)
   Genes: YYK_01695 or YYK_05880
   KEGG R02738

24. Protein-N(pai)-phosphohistidine:sugar N(pai)-phosphotransferase, EC 2.7.1.69
   2 H(+) + arbutin 6-phosphate + Protein histidine ⇌ hydroquinone O-beta-D-glucopyranoside + Protein N(pi)-phospho-L-histidine  (intracellular)
   Genes: YYK_01695
   KEGG R05132

25. Protein-N(pai)-phosphohistidine:sugar N(pai)-phosphotransferase, EC 2.7.1.69
   2 H(+) + salicin-6-phosphate + Protein histidine ⇌ salicin + Protein N(pi)-phospho-L-histidine  (intracellular)
   Genes: YYK_01695
   KEGG R04394

26. alpha-D-Glucose 1-phosphate 1,6-phosphomutase, EC 5.4.2.10, 5.4.2.2, 5.4.2.5, 5.4.2.6, 5.4.2.8
   alpha-D-glucose 6-phosphate(2-) ⇌ alpha-D-glucose 1-phosphate(2-)  (intracellular)
   Genes: YYK_03050
   KEGG R00959

27. alpha-D-Glucose 6-phosphate ketol-isomerase, EC 5.1.3.15, 5.3.1.9
   alpha-D-glucose 6-phosphate(2-) ⇌ beta-D-glucose 6-phosphate(2-)  (intracellular)
   Genes: YYK_08855
   KEGG R02739

28. D-glucose-6-phosphate aldose-ketose-isomerase, EC 5.3.1.9
   beta-D-fructofuranose 6-phosphate(2-) ⇌ beta-D-glucose 6-phosphate(2-)  (intracellular)
   Genes: YYK_08855
   KEGG R00771, R03321

29. ATP:beta-D-glucose 6-phosphotransferase, EC 2.7.1.1, 2.7.1.2
   H(+) + beta-D-glucose 6-phosphate(2-) + ADP ⇌ beta-D-glucose + ATP  (intracellular)
   Genes: YYK_03710
   KEGG R01600

30. D-glucose 1-epimerase, EC 5.1.3.3
   beta-D-glucose ⇌ alpha-D-glucose  (intracellular)
   Genes: YYK_01955
   KEGG R01602

31. ATP:alpha-D-glucose 6-phosphotransferase, EC 2.7.1.1, 2.7.1.2
   H(+) + alpha-D-glucose 6-phosphate(2-) + ADP ⇌ ATP + alpha-D-glucose  (intracellular)
   Genes: YYK_03710
   KEGG R01786

32. alpha-D-Glucose 6-phosphate phosphohydrolase, EC 3.1.3.9
   H2O + alpha-D-glucose 6-phosphate(2-) ⇌ phosphate + alpha-D-glucose  (intracellular)
   Genes: YYK_03710
   KEGG R01788

33. Polyphosphate:D-glucose 6-phosphotransferase, EC 2.7.1.63
   an oligophosphate + alpha-D-glucose ⇌ an oligophosphate + alpha-D-glucose 6-phosphate(2-)  (intracellular)
   Genes: YYK_03710
   KEGG R02189

34. Polyphosphate:D-glucose 6-phosphotransferase, EC 2.7.1.63
   beta-D-glucose + an oligophosphate ⇌ an oligophosphate + beta-D-glucose 6-phosphate(2-)  (intracellular)
   Genes: YYK_03710
   KEGG R02187

35. Arbutin 6-phosphate glucohydrolase, EC 3.2.1.86
   H2O + arbutin 6-phosphate ⇌ hydroquinone + beta-D-glucose 6-phosphate(2-)  (intracellular)
   Genes: YYK_00795 or YYK_06290 or YYK_08980 or YYK_08985
   KEGG R05133

36. Salicin 6-phosphate glucohydrolase, EC 3.2.1.86
   H2O + salicin-6-phosphate ⇌ salicyl alcohol + beta-D-glucose 6-phosphate(2-)  (intracellular)
   Genes: YYK_00795 or YYK_06290 or YYK_08980 or YYK_08985
   KEGG R05134

37. ADP:D-glucose 6-phosphotransferase, EC 2.7.1.147
   H(+) + AMP + beta-D-glucose 6-phosphate(2-) ⇌ beta-D-glucose + ADP  (intracellular)
   Genes: YYK_03710
   KEGG R09086

38. ADP:D-glucose 6-phosphotransferase, EC 2.7.1.147
   H(+) + AMP + alpha-D-glucose 6-phosphate(2-) ⇌ ADP + alpha-D-glucose  (intracellular)
   Genes: YYK_03710
   KEGG R09085

39. D-Fructose-1,6-bisphosphate 1-phosphohydrolase, EC 3.1.3.11
   H2O + D-fructofuranose 1,6-bisphosphate(4-) ⇌ beta-D-fructofuranose 6-phosphate(2-) + phosphate  (intracellular)
   Genes: YYK_02355
   KEGG R00762, R04780

40. ADP:D-fructose-6-phosphate 1-phosphotransferase, EC 2.7.1.146
   H(+) + AMP + D-fructofuranose 1,6-bisphosphate(4-) ⇌ ADP + beta-D-fructofuranose 6-phosphate(2-)  (intracellular)
   Genes: YYK_02355
   KEGG R05805, R09084

41. ATP:3-phospho-D-glycerate 1-phosphotransferase, EC 2.7.2.3
   3-phosphonato-D-glyceroyl phosphate(4-) + ADP ⇌ 3-phospho-D-glycerate + ATP  (intracellular)
   Genes: YYK_00685
   KEGG R01512

Subsystem: Glycolysis / Gluconeogenesis